Pantothenate and CoA biosynthesis in Agathobacter rectalis ATCC 33656
Subsystem of 515619.6 (emmamglass/PATHGENN), a genome-scale metabolic model of Agathobacter rectalis ATCC 33656. It holds 13 reactions and 14 genes.
The model file names no subsystems; reactions are grouped by the subsystem or pathway that their identifiers have in BiGG, VMH, KEGG or MetaCyc, so a group may be only a fragment of its pathway.
The model names genes by KEGG entries, such as ere:EUBREC_1876. These are probably homologs, not this organism's own genes.

1. Acetolactate Synthase, EC 2.2.1.6
   2 Pyruvate + H+ -> ALCTT + CO2  (cytosol)
   Genes: ere:EUBREC_1876 or ere:EUBREC_2001 or ere:EUBREC_1251 or ere:EUBREC_1250

2. 2,3-Dihydroxy-3-Methylbutanoate:Nadp+ Oxidoreductase (Isomerizing), EC 1.1.1.86
   NADPH + H+ + ALCTT <-> NADP + 2,3-Dihydroxy-isovalerate  (cytosol)
   Genes: ere:EUBREC_2000

3. 2,3-Dihydroxy-3-methylbutanoate hydro-lyase, EC 4.2.1.9
   2,3-Dihydroxy-isovalerate -> H2O + 3-Methyl-2-oxobutanoate  (cytosol)
   Genes: ere:EUBREC_1877

4. 3-CH3-2-OXOBUTANOATE-OH-CH3-XFER-RXN, EC 2.1.2.11
   3-Methyl-2-oxobutanoate + 5-10-Methylenetetrahydrofolate + H2O <-> Tetrahydrofolate + 2-Dehydropantoate  (cytosol)
   Genes: ere:EUBREC_2501

5. (R)-Pantoate:NADP+ 2-oxidoreductase, EC 1.1.1.169
   NADP + Pantoate <-> NADPH + H+ + 2-Dehydropantoate  (cytosol)
   Genes: sdz:Asd1617_00381

6. ATP:pantothenate 4'-phosphotransferase, EC 2.7.1.33, 2.7.1.34
   Pantetheine + ATP <-> Phosphopantetheine + ADP + H+  (cytosol)
   Genes: ere:EUBREC_0060

7. Pantetheine-Phosphate Adenylyltransferase, EC 2.7.7.3
   ATP + Phosphopantetheine -> PPi + Dephospho-CoA  (cytosol)
   Genes: ere:EUBREC_1678

8. Dephospho-Coa Kinase, EC 2.7.1.24
   Dephospho-CoA + ATP -> ADP + CoA + H+  (cytosol)
   Genes: ere:EUBREC_1561

9. ATP:pantothenate 4'-phosphotransferase, EC 2.7.1.33
   PAN + ATP <-> 4-phosphopantothenate + ADP + H+  (cytosol)
   Genes: ere:EUBREC_0060

10. (R)-4'-Phosphopantothenate:L-Cysteine Ligase, EC 6.3.2.5
   4-phosphopantothenate + CTP + L-Cysteine -> PPi + CMP + 2 H+ + (R)-4'-Phosphopantothenoyl-L-cysteine  (cytosol)
   Genes: afg:AFULGI_00018950 or ere:EUBREC_0828

11. ATP:pantothenate 4'-phosphotransferase, EC 2.7.1.33
   N-Pantothenoylcysteine + ATP <-> (R)-4'-Phosphopantothenoyl-L-cysteine + ADP + H+  (cytosol)
   Genes: ere:EUBREC_0060

12. N-[(R)-4'-Phosphopantothenoyl]-L-cysteine carboxy-lyase, EC 4.1.1.36
   (R)-4'-Phosphopantothenoyl-L-cysteine + H+ -> CO2 + Phosphopantetheine  (cytosol)
   Genes: afg:AFULGI_00018950 or ere:EUBREC_0828

13. CoA:apo-[acyl-carrier-protein] pantetheinephosphotransferase, EC 2.7.8.-, 2.7.8.7
   apo-ACP + CoA <-> Adenosine 3-5-bisphosphate + ACP  (cytosol)
   Genes: ere:EUBREC_2830